525328.13 (emmamglass/bacterialvaginosis_interactions): Lysine biosynthesis
Organism: Lactobacillus iners DSM 13335
4 reactions and 7 genes.
The model file names no subsystems; reactions are grouped by the subsystem or pathway that their identifiers have in BiGG, VMH, KEGG or MetaCyc, so a group may be only a fragment of its pathway.
Identifiers like lfe:LAF_0056 are KEGG genes, often of other species, which seem to stand in for this genome's matching genes.

- N-Succinyl-L-2,6-diaminopimelate + H2O <-> Succinate + LL-2,6-Diaminopimelate in the cytosol. N-Succinyl-LL-2,6-diaminoheptanedioate amidohydrolase (EC 3.5.1.18), encoded by lfe:LAF_0056.
- N-acetyl-LL-2,6-diaminopimelate + 2-Oxoglutarate <-> L-2-Acetamido-6-oxopimelate + L-Glutamate in the cytosol. Acetyl-L,L-diaminopimelate aminotransferase (EC 2.6.1.-), encoded by lfe:LAF_0136.
- meso-2,6-Diaminopimelate + ATP + UDP-N-acetylmuramoyl-L-alanyl-D-glutamate -> UDP-N-acetylmuramoyl-L-alanyl-D-gamma-glutamyl-meso-2-6-diaminopimelate + ADP + Phosphate + H+ in the cytosol. Udp-N-Acetylmuramoyl-L-Alanyl-D-Glutamate:(L)-Meso-2,6-Diaminoheptanedioate Gamma-Ligase (Adp-Forming) (EC 6.3.2.13), encoded by ljo:LJ_0565.
- UDP-N-acetylmuramoyl-L-alanyl-D-gamma-glutamyl-meso-2-6-diaminopimelate + ATP + Ala-Ala <-> ADP + Phosphate + H+ + UDP-N-acetylmuramoyl-L-alanyl-D-glutamyl-6-carboxy-L-lysyl-D-alanyl- D-alanine in the cytosol. UDP-N-acetylmuramoyl-L-alanyl-D-glutamyl-meso-2,6-diaminopimeloyl-D-alanyl-D-alanine synthetase (EC 6.3.2.10, 6.3.2.15), encoded by lga:LGAS_0264 or rim:ROI_16740 or halk:CUU95_12670 or slac:SKTS_14590.